43771.9 (emmamglass/PATHGENN): Vitamin B6 metabolism
Organism: Corynebacterium urealyticum
7 reactions and 4 genes.
The model file names no subsystems; reactions are grouped by the subsystem or pathway that their identifiers have in BiGG, VMH, KEGG or MetaCyc, so a group may be only a fragment of its pathway.
Identifiers like cur:cu1285 are KEGG genes, often of other species, which seem to stand in for this genome's matching genes.

1. O-Phospho-4-hydroxy-L-threonine phospho-lyase (adding water), EC 4.2.3.1
   4-(Phosphonooxy)-threonine + H2O -> 4-Hydroxy-L-threonine + Phosphate  (cytosol)
   Genes: cur:cu1285

2. O-Phospho-4-hydroxy-L-threonine:2-oxoglutarate aminotransferase, EC 2.6.1.52
   4-(Phosphonooxy)-threonine + 2-Oxoglutarate <-> 2-Oxo-3-hydroxy-4-phosphobutanoate + L-Glutamate  (cytosol)
   Genes: cur:cu1558

3. Rxnbwi-11.D, EC 2.7.1.35
   Pyridoxal + ATP <-> Pyridoxal phosphate + ADP + H+  (cytosol)
   Genes: rsk:RSKD131_0231

4. 2.7.1.35 (Plastidal), EC 2.7.1.-
   Pyridoxol + ATP <-> Pyridoxine phosphate + ADP + H+  (cytosol)
   Genes: rsk:RSKD131_0231

5. 2.7.1.35 (Plastidal)
   PM + ATP <-> Pyridoxamine phosphate + ADP + H+  (cytosol)
   Genes: rsk:RSKD131_0231

6. NAD-dependent threonine 4-phosphate dehydrogenase, EC 1.1.1.262
   NAD + 4-(Phosphonooxy)-threonine <-> 2-Amino-3-oxo-4-phosphonooxybutyrate + NADH + H+  (cytosol)
   Genes: rhj:HZY79_12550

7. rxn05116
   H+ + 2-Amino-3-oxo-4-phosphonooxybutyrate -> 3-Amino-2-oxopropyl phosphate + CO2  (cytosol)
   Genes: rhj:HZY79_12550

Genes: cur:cu1285, cur:cu1558, rsk:RSKD131_0231, rhj:HZY79_12550